ecMouseGEM_batch (ecModels, model): Vitamin A metabolism
Organism: an organism that the file does not name
19 reactions and 8 genes.

- 11-cis-retinol + PC-LD pool -> 2-lysolecithin pool + retinyl-ester in the cytosol. Lecithin Retinol Acyltransferase (11-Cis) (EC 1.14.14.1), no gene assigned.
- 9-cis-retinol + PC-LD pool -> 2-lysolecithin pool + Fatty Acid 9-Cis-Retinol in the cytosol. Lecithin Retinol Acyltransferase (9-Cis) (EC 5.4.99.7), no gene assigned.
- 11-cis-retinal + H+ + NADPH + O2 -> 4-OH-9-cis-retinal + H2O + NADP+ in the cytosol. RE1905C (EC 2.5.1.18), no gene assigned.
- PC-LD pool + retinol + 6.8757e-06 prot_Q9JI60 -> 2-lysolecithin pool + retinyl-ester in the cytosol. Lecithin Retinol Acyltransferase (No1), encoded by Lrat.
- 9-cis-retinol + NADP+ -> pmet_MA-R01690 in the cytosol. Retinol Dehydrogenase (9-Cis, NADPH) (arm), encoded by Rdh11 or Rdh12 or Rdh13 or Rdh14 or Rdh8 or Sdr16c5.
- 0.00092593 prot_Q9QYF1 + pmet_MA-R01690 -> 9-cis-retinal + H+ + NADPH in the cytosol. Retinol Dehydrogenase (9-Cis, NADPH) (No1), encoded by Rdh11.
- 9-cis-retinal + H+ + NADPH + O2 -> 4-OH-retinal + H2O + NADP+ in the cytosol. RE1906C (EC 2.5.1.18), no gene assigned.
- 0.00092593 prot_Q8BYK4 + pmet_MA-R01690 -> 9-cis-retinal + H+ + NADPH in the cytosol. Retinol Dehydrogenase (9-Cis, NADPH) (No2), encoded by Rdh12.
- 0.00092593 prot_Q8CEE7 + pmet_MA-R01690 -> 9-cis-retinal + H+ + NADPH in the cytosol. Retinol Dehydrogenase (9-Cis, NADPH) (No3), encoded by Rdh13.
- 0.00092593 prot_Q9ERI6 + pmet_MA-R01690 -> 9-cis-retinal + H+ + NADPH in the cytosol. Retinol Dehydrogenase (9-Cis, NADPH) (No4), encoded by Rdh14.
- 6.6138e-05 prot_Q9R092 + pmet_MA-R01690 -> 9-cis-retinal + H+ + NADPH in the cytosol. Retinol Dehydrogenase (9-Cis, NADPH) (No5), encoded by Rdh8.
- 0.013889 prot_Q7TQA3 + pmet_MA-R01690 -> 9-cis-retinal + H+ + NADPH in the cytosol. Retinol Dehydrogenase (9-Cis, NADPH) (No6), encoded by Sdr16c5.
- UDP-glucuronate + Rac-5,6-Epoxy-Retinoate + 0.0034722 prot_Q63886 -> rac-5,6-epoxy-retinoyl-beta-D-glucuronide + UDP in the cytosol. Glucuronosyltransferase (No1), encoded by Ugt1a1.
- H2O + 2 NAD+ + Vitamin A2 -> 3 H+ + 2 NADH + All-Trans-3,4-Didehydroretinoate in the cytosol. RE2152C (EC 1.14.99.1), no gene assigned.
- 3 H+ + 2 NADH + All-Trans-3,4-Didehydroretinoate -> H2O + 2 NAD+ + Vitamin A2 in the cytosol. RE2152C (reversible) (EC 1.14.99.1), no gene assigned.
- 13,14-Epoxy-Retinol -> 14-Hydroxy-4,14-Retro-Retinol in the cytosol. RE2250C (EC 2.1.1.6), no gene assigned.
- 14-Hydroxy-4,14-Retro-Retinol -> 13,14-Epoxy-Retinol in the cytosol. RE2250C (reversible) (EC 2.1.1.6), no gene assigned.
- H2O + 13,14-Epoxy-Retinol -> 13,14-Dihydroxy-Retinol in the cytosol. RE2452C, no gene assigned.
- 13,14-Dihydroxy-Retinol -> H2O + 13,14-Epoxy-Retinol in the cytosol. RE2452C (reversible), no gene assigned.

Genes: Lrat, Rdh11, Rdh12, Rdh13, Rdh14, Rdh8, Sdr16c5, Ugt1a1